AGORA2 Campylobacter coli 202 04: CoA synthesis
Organism: Campylobacter coli 202 04
12 reactions and 11 genes.

1. acyl-carrier protein synthase (ACPS1), EC 2.7.8.7
   apoprotein + CoA -> acyl carrier protein + H+ + adenosine 3,5-bismonophosphate(4-)  (cytosol)
   Genes: CCO69_RS08280

2. ATP:Pantothenate 4-Phosphotransferase (r0578), EC 2.7.1.33
   ATP + pantetheine <-> ADP + H+ + Pantetheine 4-phosphate  (cytosol)
   Genes: 887299.3.352_9.peg

3. Phosphopantetheine Adenylyltransferase (Ec 2.7.7.3) (PTPAT)
   ATP + H+ + Pantetheine 4-phosphate -> Dephospho-CoA + Diphosphate  (cytosol)
   Genes: 887299.3.1646_15.peg

4. Dephospho Coenzyme A Kinase (DPCOAK), EC 2.7.1.24
   ATP + Dephospho-CoA -> ADP + CoA + H+  (cytosol)
   Genes: 887299.3.897_12.peg

5. 2 dehydropantoate formaldehyde lyase 3 methyl 2 oxobutanoate forming (2DHPL)
   2-Dehydropantoate <-> 3-methyl-2-oxobutanoate + formaldehyde  (cytosol)
   Genes: CCO69_RS01140

6. 3-methyl-2-oxobutanoate hydroxymethyltransferase (MOHMT), EC 2.1.2.11
   3-methyl-2-oxobutanoate + H2O + 5,10-Methylenetetrahydrofolate -> 2-Dehydropantoate + 5,6,7,8-Tetrahydrofolate  (cytosol)
   Genes: 887299.3.451.peg

7. 2 dehydropantoate 2 reductase (DPRr), EC 1.1.1.169
   2-Dehydropantoate + H+ + NADPH <-> NADP+ + (R)-Pantoate  (cytosol)
   Genes: WP_002818779.1 or CCO69_RS05625

8. pantothenate synthase (PANTS), EC 6.3.2.1
   beta-alanine + ATP + (R)-Pantoate -> AMP + H+ + (R)-Pantothenate + Diphosphate  (cytosol)
   Genes: 887299.3.452.peg

9. Pantothenate Kinase (PNTK), EC 2.7.1.33
   ATP + (R)-Pantothenate -> D-4-Phosphopantothenate + ADP + H+  (cytosol)
   Genes: 887299.3.352_9.peg

10. Phosphopantothenate-Cysteine Ligase (PPNCL3), EC 6.3.2.-, 6.3.2.5
   D-4-Phosphopantothenate + ATP + L-cysteine -> N-((R)-4-Phosphopantothenoyl)-L-cysteine + AMP + H+ + Diphosphate  (cytosol)
   Genes: CCO69_RS03800

11. Phosphopantothenoylcysteine Decarboxylase (PPCDC), EC 4.1.1.36
   N-((R)-4-Phosphopantothenoyl)-L-cysteine + H+ -> CO2 + Pantetheine 4-phosphate  (cytosol)
   Genes: 887299.3.981.peg

12. (R)-4-Phosphopantothenate:L-Cysteine Ligase Ec:6.3.2.5 (r0671)
   D-4-Phosphopantothenate + CTP + L-cysteine -> N-((R)-4-Phosphopantothenoyl)-L-cysteine + CMP + H+ + Diphosphate  (cytosol)
   Genes: 887299.3.981.peg

Genes: CCO69_RS01140, CCO69_RS08280, 887299.3.897_12.peg, WP_002818779.1, CCO69_RS05625, 887299.3.451.peg, 887299.3.452.peg, 887299.3.352_9.peg, 887299.3.981.peg, CCO69_RS03800, 887299.3.1646_15.peg